AGORA2 Streptococcus salivarius JIM8777: Squalene and cholesterol synthesis
Organism: Streptococcus salivarius JIM8777
6 reactions and 7 genes.

1. Hydroxymethylglutaryl CoA reductase (ir) (HMGCOARxi), EC 1.1.1.88
   2 proton + Hydroxymethylglutaryl-CoA + 2 Nicotinamide adenine dinucleotide - reduced => Coenzyme A + (R)-mevalonate + 2 Nicotinamide adenine dinucleotide  (cytosol)
   Genes: g.26457.CDS.513
   MetaNetX MNXR14942

2. Mevalonate Kinase (ATP) Cytosol (MEVK1c)
   ATP + (R)-mevalonate => (R)-5-phosphonatomevalonate(3-) + ADP + proton  (cytosol)
   Genes: g.26457.CDS.926 or g.26457.CDS.1892
   MetaNetX MNXR3507

3. Phosphomevalonate Kinase, Cytosol (PMEVKc)
   (R)-5-phosphonatomevalonate(3-) + ATP => (R)-5-Diphosphomevalonate + ADP  (cytosol)
   Genes: g.26457.CDS.410
   MetaNetX MNXR69766

4. Diphosphomevalonate Decarboxylase, Cytosol (DPMVDc)
   (R)-5-Diphosphomevalonate + ATP => ADP + Carbon dioxide + Isopentenyl diphosphate + hydrogenphosphate  (cytosol)
   Genes: g.26457.CDS.52
   MetaNetX MNXR68753

5. Isopentenyl-Diphosphate D-Isomerase (IPDDI), EC 5.3.3.2
   Isopentenyl diphosphate <=> Dimethylallyl diphosphate  (cytosol)
   Genes: g.26457.CDS.59
   Rhea 23287; KEGG R01123; MetaNetX MNXR100796

6. Hydroxymethylglutaryl CoA synthase (HMGCOAS), EC 2.3.3.10
   Coenzyme A + proton + Hydroxymethylglutaryl-CoA <=> Acetoacetyl-CoA + Acetyl-CoA + Water  (cytosol)
   Genes: g.26457.CDS.355
   MetaNetX MNXR100660